L-threonine degradation I in an organism or community that the file does not name
Subsystem of bin_126 (David-Lee86/min-com-choc), a genome-scale metabolic model of an organism or community that the file does not name. It holds 6 reactions and 1 gene.

1. ATP:acetate phosphotransferase (PROPKIN-RXN)
   propanoate + ATP ⇌ propanoyl phosphate + ADP  (cytosol)
   Genes: bin_126_contig4_33853_35055_-

2. RXN-15122
   L-threonine → (2Z)-2-aminobut-2-enoate + H2O + H+  (cytosol)

3. RXN-15121
   (2Z)-2-aminobut-2-enoate → 2-iminobutanoate  (cytosol)

4. RXN-15123
   2-iminobutanoate + H2O + H+ → 2-oxobutanoate + ammonium  (cytosol)

5. Acetyl-CoA:formate C-acetyltransferase (KETOBUTFORMLY-RXN)
   2-oxobutanoate + CoA → propanoyl-CoA + formate  (cytosol)

6. acetyl-CoA:phosphate acetyltransferase (PTAALT-RXN)
   propanoyl-CoA + phosphate → propanoyl phosphate + CoA  (cytosol)